Galactose metabolism in Firmicutes bacterium CAG:103 (metagenomic species pangenome msp_0654)
Subsystem of Gut microbiome atlas model msp_0654, a genome-scale metabolic model of Firmicutes bacterium CAG:103 (metagenomic species pangenome msp_0654). It holds 13 reactions.
The model file names no subsystems; reactions are grouped by the subsystem or pathway that their identifiers have in BiGG, VMH, KEGG or MetaCyc, so a group may be only a fragment of its pathway.

- UDP-glucose <=> UDP-galactose in the cytosol. UDPglucose 4-epimerase (EC 5.1.3.2), no gene assigned.
- H2O + Galactosylglycerol => Glycerol + Galactose in the cytosol. Galactosylglycerol galactohydrolase (EC 3.2.1.22), no gene assigned.
- H2O + Galactinol => Galactose + L-Inositol in the cytosol. 1-alpha-D-Galactosyl-myo-inositol galactohydrolase (EC 3.2.1.22), no gene assigned.
- H2O + Epimelibiose => Galactose + D-Mannose in the cytosol. Epimelibiose galactohydrolase (EC 3.2.1.22), no gene assigned.
- H2O + Melibiitol => Galactose + Sorbitol in the cytosol. Melibiitol galactohydrolase (EC 3.2.1.22), no gene assigned.
- 6-Phospho-D-galactose <=> D-Tagatose 6-phosphate in the cytosol. D-Galactose 6-phosphate ketol-isomerase (EC 5.3.1.26), no gene assigned.
- ATP + D-Tagatose 6-phosphate => ADP + D-Tagatose 1,6-biphosphate in the cytosol. ATP:D-tagatose-6-phosphate 1-phosphotransferase (EC 2.7.1.11, 2.7.1.144, 2.7.1.145, 2.7.1.56), no gene assigned.
- D-Tagatose 1,6-biphosphate <=> Glycerone-phosphate + Glyceraldehyde3-phosphate in the cytosol. D-Tagatose 1,6-bisphosphate triosephosphate lyase (EC 4.1.2.40), no gene assigned.
- H2O + Stachyose => Galactose + Melitose in the cytosol. a-galactosidase (stachyose) (EC 3.2.1.22), no gene assigned.
- H2O + Melitose => Sucrose + Galactose in the cytosol. Raffinose galactohydrolase (EC 3.2.1.22), no gene assigned.
- H2O + Sucrose => D-Glucose + D-Fructose in the cytosol. alpha-D-Glucoside glucohydrolase (EC 3.2.1.20, 3.2.1.26, 3.2.1.48), no gene assigned.
- H2O + Manninotriose => Galactose + Melibiose in the cytosol. rxn03838 (EC 3.2.1.22), no gene assigned.
- H2O + Melibiose => D-Glucose + Galactose in the cytosol. alpha-D-Glucoside glucohydrolase (EC 3.2.1.20, 3.2.1.22), no gene assigned.